# Nucleotide metabolism - Methylotuvimicrobium alcaliphilum
KEGG pathway mah01232
Organism: Methylotuvimicrobium alcaliphilum (Prokaryotes > Bacteria > other Gammaproteobacteria > Methylotuvimicrobium)
Derived from the reference map by orthology, which does not show that the pathway is active here.
Class: Pathway map

## Guanine ribonucleotide biosynthesis, IMP => GDP,GTP (module M00050, complete in this genome)
1) IMP => Xanthosine 5'-phosphate. IMP + NAD+ + H2O <=> Xanthosine 5'-phosphate + NADH + H+ (R01130, EC 1.1.1.205). Catalysed by IMP dehydrogenase: guaB (MEALZ_0101).
2) Xanthosine 5'-phosphate => GMP. ATP + Xanthosine 5'-phosphate + Ammonia <=> AMP + Diphosphate + GMP (R01230, EC 6.3.5.2). Catalysed by GMP synthase (glutamine-hydrolysing): guaA (MEALZ_0102). Alternatively: ATP + Xanthosine 5'-phosphate + L-Glutamine + H2O <=> AMP + Diphosphate + GMP + L-Glutamate (R01231, EC 6.3.5.2). Catalysed by GMP synthase (glutamine-hydrolysing): guaA.
3) GMP <=> GDP. ATP + GMP <=> ADP + GDP (R00332, EC 2.7.4.8). Catalysed by guanylate kinase: gmk (MEALZ_0371).
4) GDP <=> GTP. ATP + GDP <=> ADP + GTP (R00330, EC 2.7.4.6). Catalysed by nucleoside-diphosphate kinase: ndk (MEALZ_0500).

## Pyrimidine ribonucleotide biosynthesis, UMP => UDP/UTP,CDP/CTP (module M00052, complete in this genome)
1) UMP <=> UDP. ATP + UMP <=> ADP + UDP (R00158, EC 2.7.4.22). Catalysed by uridylate kinase: pyrH (MEALZ_2960).
2) UDP <=> UTP. ATP + UDP <=> ADP + UTP (R00156, EC 2.7.4.6). Catalysed by nucleoside-diphosphate kinase: ndk.
3) UTP => CTP. ATP + UTP + Ammonia <=> ADP + Orthophosphate + CTP (R00571, EC 6.3.4.2). Catalysed by CTP synthase: pyrG (MEALZ_1460). Alternatively: ATP + UTP + L-Glutamine + H2O <=> ADP + Orthophosphate + CTP + L-Glutamate (R00573, EC 6.3.4.2). Catalysed by CTP synthase: pyrG.
4) CTP <=> CDP. ATP + CDP <=> ADP + CTP (R00570, EC 2.7.4.6). Catalysed by nucleoside-diphosphate kinase: ndk.

## Adenine ribonucleotide degradation, AMP => Urate (module M00958, complete in this genome)
1) AMP => IMP. Reaction R00181. No gene is listed for this step.
2) IMP => Inosine. IMP + H2O <=> Inosine + Orthophosphate (R01126, EC 3.1.3.5, 3.1.3.-). Catalysed by 5'-nucleotidase: Nt5c1a (MEALZ_2976); 5'/3'-nucleotidase: surE (MEALZ_1469); GMP/IMP 5'-nucleotidase: MEALZ_3959.
3) From the substrate of step 1: AMP => Adenosine. AMP + H2O <=> Adenosine + Orthophosphate (R00183, EC 3.1.3.5). Catalysed by 5'-nucleotidase: Nt5c1a; 5'/3'-nucleotidase: surE.
4) Adenosine => Inosine. Adenosine + H2O <=> Inosine + Ammonia (R01560, EC 3.5.4.4). Catalysed by purine-nucleoside/S-methyl-5'-thioadenosine phosphorylase / adenosine deaminase: MEALZ_1219.
5) Inosine <=> Hypoxanthine. Inosine + Orthophosphate <=> Hypoxanthine + alpha-D-Ribose 1-phosphate (R01863, EC 2.4.2.1). Catalysed by purine-nucleoside/S-methyl-5'-thioadenosine phosphorylase / adenosine deaminase: MEALZ_1219; purine/pyrimidine-nucleoside phosphorylase: MEALZ_1978.
6) Hypoxanthine => Xanthine. Hypoxanthine + NAD+ + H2O <=> Xanthine + NADH + H+ (R01768, EC 1.17.1.4). Catalysed by xanthine dehydrogenase small subunit: xdhA (MEALZ_1437); xanthine dehydrogenase large subunit: xdhB (MEALZ_1436).
7) Xanthine => Urate. Xanthine + NAD+ + H2O <=> Urate + NADH + H+ (R02103, EC 1.17.1.4). Catalysed by xanthine dehydrogenase small subunit: xdhA; xanthine dehydrogenase large subunit: xdhB.

## Adenine ribonucleotide biosynthesis, IMP => ADP,ATP (module M00049, complete in this genome)
1) IMP => N6-(1,2-Dicarboxyethyl)-AMP. GTP + IMP + L-Aspartate <=> GDP + Orthophosphate + N6-(1,2-Dicarboxyethyl)-AMP (R01135, EC 6.3.4.4). Catalysed by adenylosuccinate synthase: purA (MEALZ_3058).
2) N6-(1,2-Dicarboxyethyl)-AMP => AMP. N6-(1,2-Dicarboxyethyl)-AMP <=> Fumarate + AMP (R01083, EC 4.3.2.2). Catalysed by adenylosuccinate lyase: purB (MEALZ_2596).
3) AMP <=> ADP. ATP + AMP <=> 2 ADP (R00127, EC 2.7.4.3). Catalysed by adenylate kinase: adk (MEALZ_3530).
4) ADP <=> ATP. ATP + NDP <=> ADP + Nucleoside triphosphate (R00331, EC 2.7.4.6). Catalysed by nucleoside-diphosphate kinase: ndk.

## Guanine ribonucleotide degradation, GMP => Urate (module M00959, complete in this genome)
1) GMP => Guanosine. GMP + H2O <=> Guanosine + Orthophosphate (R01227, EC 3.1.3.5, 3.1.3.-). Catalysed by 5'-nucleotidase: Nt5c1a; 5'/3'-nucleotidase: surE; GMP/IMP 5'-nucleotidase: MEALZ_3959.
2) Guanosine <=> Guanine. Guanosine + Orthophosphate <=> Guanine + alpha-D-Ribose 1-phosphate (R02147, EC 2.4.2.1). Catalysed by purine-nucleoside/S-methyl-5'-thioadenosine phosphorylase / adenosine deaminase: MEALZ_1219; purine/pyrimidine-nucleoside phosphorylase: MEALZ_1978.
3) Guanine => Xanthine. Guanine + H2O <=> Xanthine + Ammonia (R01676, EC 3.5.4.3). Catalysed by guanine deaminase: guaD (MEALZ_3414).
4) Xanthine => Urate. Reaction R02103 (xdhA, xdhB), as in step 7 of module M00958.

## Deoxyribonucleotide biosynthesis, ADP/GDP/CDP/UDP => dATP/dGTP/dCTP/dUTP (module M00053, partly present)
1) ADP => dADP. dADP + Thioredoxin disulfide + H2O <=> Thioredoxin + ADP (R02017, EC 1.17.4.1). Catalysed by ribonucleoside-diphosphate reductase alpha chain: MEALZ_0302.
2) dADP <=> dATP. ATP + dADP <=> ADP + dATP (R01137, EC 2.7.4.6). Catalysed by nucleoside-diphosphate kinase: ndk.
3) New starting compound: GDP => dGDP. dGDP + Thioredoxin disulfide + H2O <=> GDP + Thioredoxin (R02019, EC 1.17.4.1). Catalysed by ribonucleoside-diphosphate reductase alpha chain: MEALZ_0302.
4) dGDP <=> dGTP. ATP + dGDP <=> ADP + dGTP (R01857, EC 2.7.4.6). Catalysed by nucleoside-diphosphate kinase: ndk.
5) New starting compound: CDP => dCDP. dCDP + Thioredoxin disulfide + H2O <=> Thioredoxin + CDP (R02024, EC 1.17.4.1). Catalysed by ribonucleoside-diphosphate reductase alpha chain: MEALZ_0302.
6) dCDP <=> dCTP. ATP + dCDP <=> ADP + dCTP (R02326, EC 2.7.4.6). Catalysed by nucleoside-diphosphate kinase: ndk.
7) New starting compound: UDP <=> dUDP. dUDP + Thioredoxin disulfide + H2O <=> Thioredoxin + UDP (R02018, EC 1.17.4.1). Catalysed by ribonucleoside-diphosphate reductase alpha chain: MEALZ_0302.
8) dUDP <=> dUTP. ATP + dUDP <=> ADP + dUTP (R02331, EC 2.7.4.6). Catalysed by nucleoside-diphosphate kinase: ndk.

## Pyrimidine deoxyribonucleotide biosynthesis, UDP => dTTP (module M00938, partly present)
1) UDP <=> dUDP. Reaction R02018 (MEALZ_0302), as in step 7 of module M00053.
2) dUDP <=> dUTP. Reaction R02331 (ndk), as in step 8 of module M00053.
3) dUTP => dUMP. dUTP + H2O <=> dUMP + Diphosphate (R02100, EC 3.6.1.23). Catalysed by dUTP diphosphatase: dut (MEALZ_0131).
4) dUMP => dTMP. dUMP + 5,10-Methylenetetrahydrofolate <=> Dihydrofolate + dTMP (R02101, EC 2.1.1.45). Catalysed by thymidylate synthase: thyA (MEALZ_0019).
5) dTMP => dTDP. ATP + dTMP <=> ADP + dTDP (R02094, EC 2.7.4.9). Catalysed by dTMP kinase: tmk (MEALZ_2022).
6) dTDP <=> dTTP. ATP + dTDP <=> ADP + dTTP (R02093, EC 2.7.4.6). Catalysed by nucleoside-diphosphate kinase: ndk.

## Further reactions
* AMP => Adenine. AMP + H2O <=> Adenine + D-Ribose 5-phosphate (R00182, EC 3.2.2.4). Catalysed by pyrimidine/purine-5'-nucleotide nucleosidase: MEALZ_3812.
* Adenine <=> AMP. AMP + Diphosphate <=> Adenine + 5-Phospho-alpha-D-ribose 1-diphosphate (R00190, EC 2.4.2.7). Catalysed by adenine phosphoribosyltransferase: apt (MEALZ_3092).
* Adenine => Hypoxanthine. Adenine + H2O <=> Hypoxanthine + Ammonia (R01244, EC 3.5.4.2). Catalysed by adenine deaminase: ade (MEALZ_1438).
* Hypoxanthine => IMP. IMP + Diphosphate <=> Hypoxanthine + 5-Phospho-alpha-D-ribose 1-diphosphate (R01132, EC 2.4.2.8). Catalysed by hypoxanthine phosphoribosyltransferase: MEALZ_3519.
* dGMP => Deoxyguanosine. dGMP + H2O <=> Deoxyguanosine + Orthophosphate (R01968, EC 3.1.3.5, 3.1.3.89). Catalysed by 5'-nucleotidase: Nt5c1a; 5'/3'-nucleotidase: surE; 5'-deoxynucleotidase: MEALZ_3624.
* Guanine => GMP. GMP + Diphosphate <=> Guanine + 5-Phospho-alpha-D-ribose 1-diphosphate (R01229, EC 2.4.2.8). Catalysed by hypoxanthine phosphoribosyltransferase: MEALZ_3519.
* dGMP <=> dGDP. ATP + dGMP <=> ADP + dGDP (R02090, EC 2.7.4.8). Catalysed by guanylate kinase: gmk.
* CMP => Cytosine. CMP + H2O <=> Cytosine + D-Ribose 5-phosphate (R00510, EC 3.2.2.10). Catalysed by pyrimidine/purine-5'-nucleotide nucleosidase: MEALZ_3812.
* Cytosine => Uracil. Cytosine + H2O <=> Uracil + Ammonia (R00974, EC 3.5.4.1). Catalysed by cytosine/creatinine deaminase: cdd (MEALZ_2145).
* Uracil => UMP. UMP + Diphosphate <=> Uracil + 5-Phospho-alpha-D-ribose 1-diphosphate (R00966, EC 2.4.2.9). Catalysed by pyrimidine operon attenuation protein / uracil phosphoribosyltransferase: pyrR (MEALZ_3885).
* UMP => Uridine. UMP + H2O <=> Uridine + Orthophosphate (R00963, EC 3.1.3.5). Catalysed by 5'-nucleotidase: Nt5c1a; 5'/3'-nucleotidase: surE.
* UMP => Uracil. UMP + H2O <=> Uracil + D-Ribose 5-phosphate (R12955, EC 3.2.2.10). Catalysed by pyrimidine/purine-5'-nucleotide nucleosidase: MEALZ_3812.
* Uridine <=> Uracil. Uridine + Orthophosphate <=> Uracil + alpha-D-Ribose 1-phosphate (R01876, EC 2.4.2.2). Catalysed by purine/pyrimidine-nucleoside phosphorylase: MEALZ_1978.
* CMP => Cytidine. CMP + H2O <=> Cytidine + Orthophosphate (R00511, EC 3.1.3.5). Catalysed by 5'-nucleotidase: Nt5c1a; 5'/3'-nucleotidase: surE.
* CMP <=> CDP. ATP + CMP <=> ADP + CDP (R00512, EC 2.7.4.25). Catalysed by CMP/dCMP kinase: cmk (MEALZ_2494).
* Cytidine <=> Cytosine. Cytidine + Orthophosphate <=> Cytosine + alpha-D-Ribose 1-phosphate (R02296, EC 2.4.2.2). Catalysed by purine/pyrimidine-nucleoside phosphorylase: MEALZ_1978.
* dUMP => dUDP. ATP + dUMP <=> ADP + dUDP (R02098, EC 2.7.4.9). Catalysed by dTMP kinase: tmk.
* dUMP => Deoxyuridine. dUMP + H2O <=> Deoxyuridine + Orthophosphate (R02102, EC 3.1.3.5, 3.1.3.89). Catalysed by 5'-nucleotidase: Nt5c1a; 5'/3'-nucleotidase: surE; 5'-deoxynucleotidase: MEALZ_3624.
* dCMP => Deoxycytidine. dCMP + H2O <=> Deoxycytidine + Orthophosphate (R01664, EC 3.1.3.5, 3.1.3.89). Catalysed by 5'-nucleotidase: Nt5c1a; 5'/3'-nucleotidase: surE; 5'-deoxynucleotidase: MEALZ_3624.
* dCMP <=> dCDP. ATP + dCMP <=> ADP + dCDP (R01665, EC 2.7.4.25). Catalysed by CMP/dCMP kinase: cmk.
* dCTP => dUTP. dCTP + H2O <=> dUTP + Ammonia (R02325, EC 3.5.4.13). Catalysed by dCTP deaminase: dcd (MEALZ_3762).
* dTMP => Thymidine. dTMP + H2O <=> Thymidine + Orthophosphate (R01569, EC 3.1.3.5, 3.1.3.89). Catalysed by 5'-nucleotidase: Nt5c1a; 5'/3'-nucleotidase: surE; 5'-deoxynucleotidase: MEALZ_3624.
* dTMP => Thymine. dTMP + H2O <=> Thymine + 2-Deoxy-D-ribose 1-phosphate (R12956, EC 3.2.2.10). Catalysed by pyrimidine/purine-5'-nucleotide nucleosidase: MEALZ_3812.
* Thymidine <=> Thymine. Thymidine + Orthophosphate <=> Thymine + 2-Deoxy-D-ribose 1-phosphate (R01570, EC 2.4.2.2, 2.4.2.4). Catalysed by thymidine phosphorylase: MEALZ_3130; purine/pyrimidine-nucleoside phosphorylase: MEALZ_1978.
* dTTP => dTMP. dTTP + H2O <=> dTMP + Diphosphate (R11323, EC 3.6.1.9, 3.6.1.-). Catalysed by nucleoside triphosphate diphosphatase: mazG (MEALZ_2381); nucleoside triphosphate pyrophosphatase: MEALZ_3482.
* Adenosine <=> AMP. ATP + Adenosine <=> ADP + AMP (R00185, EC 2.7.1.20). Catalysed by adenosine kinase: pkfB (MEALZ_2382).
* Adenosine <=> Adenine. Adenosine + Orthophosphate <=> Adenine + alpha-D-Ribose 1-phosphate (R01561, EC 2.4.2.1). Catalysed by purine-nucleoside/S-methyl-5'-thioadenosine phosphorylase / adenosine deaminase: MEALZ_1219; purine/pyrimidine-nucleoside phosphorylase: MEALZ_1978.
* Xanthine => Xanthosine 5'-phosphate. Xanthosine 5'-phosphate + Diphosphate <=> Xanthine + 5-Phospho-alpha-D-ribose 1-diphosphate (R02142, EC 2.4.2.8). Catalysed by hypoxanthine phosphoribosyltransferase: MEALZ_3519.
* Xanthosine 5'-phosphate => Xanthosine. Xanthosine 5'-phosphate + H2O <=> Xanthosine + Orthophosphate (R02719, EC 3.1.3.5). Catalysed by 5'-nucleotidase: Nt5c1a; 5'/3'-nucleotidase: surE.
* Xanthosine <=> Xanthine. Xanthosine + Orthophosphate <=> Xanthine + alpha-D-Ribose 1-phosphate (R02297, EC 2.4.2.1). Catalysed by purine/pyrimidine-nucleoside phosphorylase: MEALZ_1978.
* ATP => AMP. ATP + H2O <=> AMP + Diphosphate (R00087, EC 3.6.1.9). Catalysed by nucleoside triphosphate diphosphatase: mazG.
* GTP => GMP. GTP + H2O <=> GMP + Diphosphate (R00426, EC 3.6.1.9). Catalysed by nucleoside triphosphate diphosphatase: mazG.
* UTP => UMP. UTP + H2O <=> UMP + Diphosphate (R00662, EC 3.6.1.9, 3.6.1.-). Catalysed by nucleoside triphosphate diphosphatase: mazG; nucleoside triphosphate pyrophosphatase: MEALZ_3482.
* CTP => CMP. CTP + H2O <=> CMP + Diphosphate (R00515, EC 3.6.1.9, 3.6.1.-). Catalysed by nucleoside triphosphate diphosphatase: mazG; nucleoside triphosphate pyrophosphatase: MEALZ_3482.
* XTP => Xanthosine 5'-phosphate. XTP + H2O <=> Xanthosine 5'-phosphate + Diphosphate (R02720, EC 3.6.1.66). Catalysed by XTP/dITP diphosphohydrolase: MEALZ_3639.
* dIDP <=> dITP. ATP + dIDP <=> ADP + dITP (R03530, EC 2.7.4.6). Catalysed by nucleoside-diphosphate kinase: ndk.
* dITP => 2'-Deoxyinosine 5'-phosphate. dITP + H2O <=> 2'-Deoxyinosine 5'-phosphate + Diphosphate (R03531, EC 3.6.1.66). Catalysed by XTP/dITP diphosphohydrolase: MEALZ_3639.
* 2'-Deoxyinosine 5'-phosphate => Deoxyinosine. 2'-Deoxyinosine 5'-phosphate + H2O <=> Deoxyinosine + Orthophosphate (R12958, EC 3.1.3.5, 3.1.3.89). Catalysed by 5'-nucleotidase: Nt5c1a; 5'/3'-nucleotidase: surE; 5'-deoxynucleotidase: MEALZ_3624.
* IDP <=> ITP. ATP + IDP <=> ADP + ITP (R00722, EC 2.7.4.6). Catalysed by nucleoside-diphosphate kinase: ndk.
* dAMP <=> dADP. ATP + dAMP <=> ADP + dADP (R01547, EC 2.7.4.3). Catalysed by adenylate kinase: adk.
* dAMP => Deoxyadenosine. dAMP + H2O <=> Deoxyadenosine + Orthophosphate (R02088, EC 3.1.3.5, 3.1.3.89). Catalysed by 5'-nucleotidase: Nt5c1a; 5'/3'-nucleotidase: surE; 5'-deoxynucleotidase: MEALZ_3624.

## Modules complete in this genome
* Adenine ribonucleotide biosynthesis, IMP => ADP,ATP (M00049)
* Guanine ribonucleotide biosynthesis, IMP => GDP,GTP (M00050)
* Pyrimidine ribonucleotide biosynthesis, UMP => UDP/UTP,CDP/CTP (M00052)
* Guanine ribonucleotide degradation, GMP => Urate (M00959)
* Adenine ribonucleotide degradation, AMP => Urate (M00958)
